Cardiolipin Biosynthesis CL(12:0/18:1(9Z)/18:1(9Z)/18:1(11Z)) (PW008008)

Organism: Saccharomyces cerevisiae S288C
Source: YMDB

Reactions of these enzymes among the pathway's metabolites
1. PA(12:0/18:1(9Z)) + Hydrogen Ion + Cytidine triphosphate => Pyrophosphate + CDP-DG(12:0/18:1(9Z)); enzyme: Phosphatidate cytidylyltransferase (CDS1), Phosphatidate cytidylyltransferase, mitochondrial (TAM41)
2. CDP-DG(12:0/18:1(9Z)) + Glycerol 3-phosphate => PGP(12:0/18:1(9Z)) + Hydrogen Ion + Cytidine monophosphate; enzyme: CDP-diacylglycerol--glycerol-3-phosphate 3-phosphatidyltransferase (PGS1)
3. PGP(12:0/18:1(9Z)) + Water => Phosphate + PG(12:0/18:1(9Z)); enzyme: Phosphatidylglycerophosphatase GEP4, mitochondrial (GEP4)
4. PG(12:0/18:1(9Z)) + CDP-DG(18:1(9Z)/18:1(11Z)) => Cytidine monophosphate + Hydrogen Ion + CL(12:0/18:1(9Z)/18:1(9Z)/18:1(11Z)); enzyme: Cardiolipin synthase (CRD1)
5. CL(12:0/18:1(9Z)/18:1(9Z)/18:1(11Z)) => 1-MLCL(0:0/16:0/16:0/16:0); enzyme: Cld1p (N1P9W4)
6. 2-MLCL(16:0/16:0/16:0/0:0) => CL(12:0/18:1(9Z)/18:1(9Z)/18:1(11Z)); enzyme: Taz1p (N1NWI7)

Proteins
Probable 1-acyl-sn-glycerol-3-phosphate acyltransferase (SLC1, YDL052C, P33333); Glycerol-3-phosphate O-acyltransferase 1 (GPT1, YBL011W, P32784); Glycerol-3-phosphate O-acyltransferase 2 (GPT2, YKR067W, P36148); Lysophospholipid acyltransferase (ALE1, YOR175C, Q08548); CDP-diacylglycerol--glycerol-3-phosphate 3-phosphatidyltransferase (PGS1, YCL004W, P25578); Phosphatidate cytidylyltransferase (CDS1, YBR029C, P38221); Cardiolipin synthase (CRD1, YDL142C, Q07560); Lipase 5 (TGL5, YOR081C, Q12043); Lipase 4 (TGL4, YKR089C, P36165); Phosphatidylglycerophosphatase GEP4, mitochondrial (GEP4, YHR100C, P38812); Taz1p (N1NWI7); Cld1p (N1P9W4); Mitochondrial distribution and morphology protein 35 (MDM35, YKL053C-A, O60200); Mitochondrial distribution and morphology protein 10 (MDM10, YAL010C, P18409); Maintenance of mitochondrial morphology protein 1 (MMM1, YLL006W, P41800); Mitochondrial distribution and morphology protein 34 (MDM34, YGL219C, P53083); Phosphatidate cytidylyltransferase, mitochondrial (TAM41, YGR046W, P53230); Protein UPS1, mitochondrial (UPS1, YLR193C, Q05776); Lysophosphatidic acid:oleoyl-CoA acyltransferase 1 (LOA1, YPR139C, Q06508); Mitochondrial distribution and morphology protein 12 (MDM12, YOL009C, Q92328)

Metabolites
Coenzyme A; Glycerol 3-phosphate; Pyrophosphate; LPA(16:0/0:0); Cytidine triphosphate; Palmityl-CoA; Dihydroxyacetone phosphate; Cytidine monophosphate; NADPH; NADP; hexadec-2-enoyl-CoA; palmitoyl-CoA; hydron; water; phosphate; PA(16:0/16:1(9Z)); CL(12:0/18:1(9Z)/18:1(9Z)/18:1(11Z)); 1-MLCL(0:0/16:0/16:0/16:0); 2-MLCL(16:0/16:0/16:0/0:0); CDP-DG(12:0/18:1(9Z)); CDP-DG(18:1(9Z)/18:1(11Z)); PA(12:0/18:1(9Z)); PGP(12:0/18:1(9Z)); PG(12:0/18:1(9Z)); Glycerone phosphate